Lysine metabolism in Alcaligenes faecalis subsp faecalis NCIB 8687
Subsystem of AGORA2 Alcaligenes faecalis subsp faecalis NCIB 8687, a genome-scale metabolic model of Alcaligenes faecalis subsp faecalis NCIB 8687, version 2.01. It holds 13 reactions and 17 genes.

reaction | equation | compartment | EC | gene rule | PMID
4HTHDS: 4-hydroxy-tetrahydrodipicolinate synthase | L-Aspartate 4-semialdehyde + Pyruvate <-> 4-hydroxy-tetrahydrodipicolinate + H2O + H+ | cytosol | - | 1156918.4.1944.peg or 1156918.4.2296.peg or 1156918.4.3478.peg | -
4HTHDR: 4-hydroxy-tetrahydrodipicolinate reductase | 4-hydroxy-tetrahydrodipicolinate + H+ + NADH <-> H2O + NAD+ + 2,3,4,5-Tetrahydrodipicolinate | cytosol | - | 1156918.4.2239.peg | -
DHDPRyr: Dihydrodipicolinate reductase (NADPH), reversible | 2,3-Dihydrodipicolinate + H+ + NADPH <-> NADP+ + 2,3,4,5-Tetrahydrodipicolinate | cytosol | 1.3.1.26 | g.24921.CDS.1048 | -
L2A6OD2s: 2,3,4,5-Tetrahydrodipicolinate conversion to L-2-Amino-6-oxopimelate (spontaneous) | H2O + H+ + 2,3,4,5-Tetrahydrodipicolinate -> L-2-Amino-6-oxopimelate | cytosol | - | - | -
THDPS: tetrahydrodipicolinate succinylase | H2O + Succinyl-CoA + 2,3,4,5-Tetrahydrodipicolinate -> CoA + N-Succinyl-2-L-amino-6-oxoheptanedioate | cytosol | 2.3.1.117 | 1156918.4.1222.peg | -
ACCOALYS2: Lysine biosynthesis AAA pathway 2/AcetylCoA to Lysine | N2-Acetyl-L-aminoadipyl-delta-phosphate + NADPH -> N2-Acetyl-L-aminoadipate semialdehyde + NADP+ + phosphate | cytosol | - | g.24921.CDS.532 | -
ACEDIPIT: Acetyl-L,L-diaminopimelate aminotransferase | 2-Oxoglutarate + N6-Acetyl-LL-2,6-diaminoheptanedioate <-> N Acetyl L 2 amino 6 oxopimelate + L-glutamate | cytosol | 2.6.1.- | 1156918.4.535.peg | -
DAPDA: N-acetyl-L,L-diaminopimelate deacetylase | H2O + N6-Acetyl-LL-2,6-diaminoheptanedioate <-> LL-2,6-Diaminoheptanedioate + Acetate | cytosol | 3.5.1.47 | 1156918.4.2738_17.peg | -
DAPE: diaminopimelate epimerase | LL-2,6-Diaminoheptanedioate <-> meso-2,6-Diaminoheptanedioate | cytosol | 5.1.1.7 | 1156918.4.1688.peg | -
DAPDC: diaminopimelate decarboxylase | meso-2,6-Diaminoheptanedioate + H+ -> CO2 + L-lysine | cytosol | 4.1.1.20 | 1156918.4.1415_22.peg or 1156918.4.1689_22.peg | -
LYSDC: lysine decarboxylase | H+ + L-lysine -> 1,5-Diaminopentane + CO2 | cytosol | 4.1.1.18 | g.24921.CDS.897 or g.24921.CDS.2074 or g.24921.CDS.892 | -
LPCOX: L-pipecolate oxidase (1.5.3.7) | L-pipecolic acid + O2 -> Hydrogen peroxide + H+ + 1-piperideine-6-carboxylate | cytosol | 1.5.3.7 | g.24921.CDS.1569 | -
SDPDS: succinyl-diaminopimelate desuccinylase | H2O + N-Succinyl-LL-2,6-diaminoheptanedioate -> LL-2,6-Diaminoheptanedioate + Succinate | cytosol | 3.5.1.18 | 1156918.4.1223.peg | -

Genes: 1156918.4.2239.peg, 1156918.4.1944.peg, 1156918.4.2296.peg, 1156918.4.3478.peg, g.24921.CDS.532, 1156918.4.535.peg, 1156918.4.2738_17.peg, 1156918.4.1415_22.peg, 1156918.4.1689_22.peg, 1156918.4.1688.peg, g.24921.CDS.1048, g.24921.CDS.1569, g.24921.CDS.897, g.24921.CDS.2074, g.24921.CDS.892, 1156918.4.1223.peg, 1156918.4.1222.peg